Path2Models BMID000000142628: Porphyrin and chlorophyll metabolism
Organism: Helicobacter pylori 83
12 reactions and 13 genes.
The model assigns no subsystems; reactions are grouped by the KEGG pathway of their KEGG reaction, so a group may be only a fragment of its pathway. Arrows are two-way because the pipeline did not curate directions.

- 2 H(+) + heme b <=> Fe(2+) + Protoporphyrin in the intracellular. protoheme ferro-lyase (protoporphyrin-forming) (EC 4.99.1.1), encoded by HMPREF0462_1051 or HMPREF0462_1092.
- 4 H(+) + 4 Fe(2+) + dioxygen <=> 4 Fe(3+) + 2 H2O in the intracellular. Fe(II):oxygen oxidoreductase (EC 1.16.3.1), encoded by HMPREF0462_0712.
- 4 H(+) + uroporphyrinogen III(8-) <=> 4 CO(2) + coproporphyrinogen III(4-) in the intracellular. Uroporphyrinogen-III carboxy-lyase (EC 4.1.1.37), encoded by HMPREF0462_0809.
- 2 CO(2) + 2 5'-deoxyadenosine + protoporphyrinogen(2-) + 2 L-methionine zwitterion <=> 2 S-adenosyl-L-methionine + coproporphyrinogen III(4-) in the intracellular. coproporphyrinogen-III:S-adenosyl-L-methionine oxidoreductase(decarboxylating) (EC 1.3.99.22), encoded by HMPREF0462_0724 or HMPREF0462_1240.
- 2 H(+) + dioxygen + coproporphyrinogen III(4-) <=> 2 CO(2) + 2 H2O + protoporphyrinogen(2-) in the intracellular. Coproporphyrinogen:oxygen oxidoreductase(decarboxylating) (EC 1.3.3.3), encoded by HMPREF0462_0724 or HMPREF0462_1240.
- 4 H(+) + uroporphyrinogen I <=> 4 CO(2) + coproporphyrinogen I in the intracellular. Uroporphyrinogen I carboxy-lyase (EC 4.1.1.37), encoded by HMPREF0462_0809.
- H2O + uroporphyrinogen III(8-) <=> preuroporphyrinogen(8-) in the intracellular. Hydroxymethylbilane hydro-lyase(cyclizing) (EC 4.2.1.75), encoded by HMPREF0462_1238.
- H2O + 4 porphobilinogen(1-) <=> 4 NH4(+) + preuroporphyrinogen(8-) in the intracellular. porphobilinogen:(4-[2-carboxyethyl]-3-[carboxymethyl]pyrrol-2-yl)methyltransferase (hydrolysing) (EC 2.5.1.61, 4.2.1.24, 4.3.1.8), encoded by HMPREF0462_0291.
- H(+) + 2 H2O + porphobilinogen(1-) <=> 2 5-aminolevulinate in the intracellular. 5-aminolevulinate hydro-lyase (adding 5-aminolevulinate and cyclizing; porphobilinogen-forming) (EC 4.2.1.24), encoded by HMPREF0462_0216.
- 5-aminolevulinate <=> (S)-4-amino-5-oxopentanoic acid zwitterion in the intracellular. (S)-4-Amino-5-oxopentanoate 4,5-aminomutase (EC 5.4.3.8), encoded by HMPREF0462_0363.
- H(+) + NADPH + L-glutamyl-tRNA(Glu) <=> (S)-4-amino-5-oxopentanoic acid zwitterion + NADP(+) + tRNA(Glu) in the intracellular. L-glutamate-semialdehyde: NADP+ oxidoreductase(L-glutamyl-tRNA(Glu)-forming) (EC 1.2.1.70), encoded by HMPREF0462_0293.
- ATP + L-glutamate + tRNA(Glu) <=> diphosphate(3-) + AMP + L-glutamyl-tRNA(Glu) in the intracellular. L-glutamate:tRNA(Glu) ligase (AMP-forming) (EC 6.1.1.17, 6.1.1.24), encoded by HMPREF0462_0515 or HMPREF0462_0702.